AGORA2 Staphylococcus aureus M0978: Urea cycle
Organism: Staphylococcus aureus M0978
6 reactions and 7 genes.

- Acetyl-CoA + L-glutamate → N-acetyl-L-glutamate(2-) + Coenzyme A + proton in the cytosol. N-acetylglutamate synthase (EC 2.3.1.1), encoded by 1169257.3.2428_19_1.peg or 1169257.3.2428_19_1.peg. MetaNetX MNXR30582.
- N(2)-acetyl-L-ornithine + Water ⇌ Acetate + Ornithine in the cytosol. Acetylornithine deacetylase, reversible (EC 3.5.1.14, 3.5.1.16), encoded by 1169257.3.2430_15.peg or 1169257.3.498_8.peg. MetaNetX MNXR30607.
- Carbamoyl phosphate + Ornithine ⇌ L-citrulline + proton + hydrogenphosphate in the cytosol. ornithine carbamoyltransferase (EC 2.1.3.3), encoded by 1169257.3.2225_21.peg or 1169257.3.723_21.peg. MetaNetX MNXR51003.
- 2-acetamido-5-oxopentanoate + Nicotinamide adenine dinucleotide phosphate + hydrogenphosphate ⇌ N-acetyl-L-gamma-glutamyl phosphate(3-) + proton + Nicotinamide adenine dinucleotide phosphate - reduced in the cytosol. N-acetyl-g-glutamyl-phosphate reductase (EC 1.2.1.38), encoded by 1169257.3.2427.peg. MetaNetX MNXR571.
- L-arginine + Water → Ornithine + Urea in the cytosol. Arginase (EC 3.5.3.1), encoded by WUO_RS12955. Rhea 20572; KEGG R00551; MetaNetX MNXR95945.
- S-Adenosylmethioninamine + Putrescine → 5-Methylthioadenosine + proton + Spermidine in the cytosol. Spermidine Synthase (EC 2.5.1.16), no gene assigned. KEGG R01920; MetaNetX MNXR95860.

Genes: 1169257.3.2428_19_1.peg, 1169257.3.2430_15.peg, 1169257.3.498_8.peg, 1169257.3.2427.peg, WUO_RS12955, 1169257.3.2225_21.peg, 1169257.3.723_21.peg